Starch and sucrose metabolism in an organism or community that the file does not name
Subsystem of NT5009 (franciscozorrilla/melanie_screen_GEMs), a genome-scale metabolic model of an organism or community that the file does not name. It holds 3 reactions and 5 genes.
The model file names no subsystems; reactions are grouped by the subsystem or pathway that their identifiers have in BiGG, VMH, KEGG or MetaCyc, so a group may be only a fragment of its pathway.

reaction | equation | compartment | EC | gene rule | PMID
Beta-glucosidase | H2O + Cellobiose => 2 D-Glucose | cytosol | 3.2.1.74 | CP001107_1_2496 or CP001107_1_901 | -
Maltose 6  phosphate glucosidase | H2O + Maltose 6'-phosphate => D-Glucose 6-phosphate + D-Glucose | cytosol | 3.2.1.122 | - | -
Alpha glucosidase | H2O + Maltose => 2 D-Glucose | cytosol | 3.2.1.20 | CP001107_1_1619 or CP001107_1_3246 or CP001107_1_764 | -

Genes: CP001107_1_2496, CP001107_1_901, CP001107_1_1619, CP001107_1_3246, CP001107_1_764